# Pentose and glucuronate interconversions - Paenarthrobacter sp. YJN-5
KEGG pathway payj00040
Organism: Paenarthrobacter sp. YJN-5 (Prokaryotes > Bacteria > Actinomycetota > Paenarthrobacter)
Derived from the reference map by orthology, which does not show that the pathway is active here.
Only part of this genome's gene assignments is listed here.
Class: Metabolism > Carbohydrate metabolism

## Reactions
  D-Glucose 1-phosphate => UDP-glucose. UTP + D-Glucose 1-phosphate <=> Diphosphate + UDP-glucose (R00289, EC 2.7.7.9). Catalysed by UTP--glucose-1-phosphate uridylyltransferase: galU (HMI59_05085), galU (HMI59_06600).
  D-Glucuronate <=> D-Fructuronate (R01482, EC 5.3.1.12). Catalysed by glucuronate isomerase: uxaC (HMI59_18620).
  D-Galacturonate <=> D-Tagaturonate (R01983, EC 5.3.1.12). Catalysed by glucuronate isomerase: uxaC.
  L-Xylulose <=> L-Lyxose (R01906, EC 5.3.1.-). Catalysed by L-rhamnose isomerase / sugar isomerase: rhaI (HMI59_02670).
  D-Xylose <=> D-Xylulose (R01432, EC 5.3.1.5). Catalysed by xylose isomerase: xylA (HMI59_02715).
  D-Ribulose 5-phosphate <=> D-Xylulose 5-phosphate (R01529, EC 5.1.3.1). Catalysed by ribulose-phosphate 3-epimerase: rpe (HMI59_12855).
  D-Ribulose <=> D-Ribulose 5-phosphate. ATP + D-Ribulose <=> ADP + D-Ribulose 5-phosphate (R01526, EC 2.7.1.16). Catalysed by L-ribulokinase: araB (HMI59_02700).
  L-Arabinose <=> L-Ribulose (R01761, EC 5.3.1.4). Catalysed by L-arabinose isomerase: araA (HMI59_02690).
  L-Ribulose <=> L-Ribulose 5-phosphate. ATP + L-Ribulose <=> ADP + L-Ribulose 5-phosphate (R02439, EC 2.7.1.16). Catalysed by L-ribulokinase: araB.
